Pathway: Metabolic pathways - Rhizobium leguminosarum bv. trifolii CB782 (part 7 of 10)
KEGG pathway rlu01100
Organism: Rhizobium leguminosarum bv. trifolii CB782 (Prokaryotes > Bacteria > Alphaproteobacteria > Rhizobium)
Derived from the reference map by orthology, which does not show that the pathway is active here.

Further reactions:
  Hydroxypyruvate <=> 2-Hydroxy-3-oxopropanoate (R01394, EC 5.3.1.22). Catalysed by hydroxypyruvate isomerase: RLEG12_26855.
  Glycine <=> L-2-Amino-3-oxobutanoic acid. Acetyl-CoA + Glycine <=> CoA + L-2-Amino-3-oxobutanoic acid (R00371, EC 2.3.1.29). Catalysed by glycine C-acetyltransferase: RLEG12_24705.
  Glycine <=> L-Threonine. L-Threonine <=> Glycine + Acetaldehyde (R00751, EC 4.1.2.48). Catalysed by threonine aldolase: RLEG12_09750, RLEG12_28010.
  L-Threonine <=> L-2-Amino-3-oxobutanoic acid. L-Threonine + NAD+ <=> L-2-Amino-3-oxobutanoic acid + NADH + H+ (R01465, EC 1.1.1.103). Catalysed by threonine 3-dehydrogenase: tdh (RLEG12_24700).
  Ammonia <=> Carbamoyl phosphate. ATP + Ammonia + HCO3- <=> ADP + Carbamoyl phosphate + H2O (R00150, EC 2.7.2.2). Catalysed by carbamate kinase: RLEG12_27095.
  L-Aspartate <=> D-Aspartate (R00491, EC 5.1.1.13). Catalysed by aspartate racemase: RLEG12_23650.
  Pyruvate <=> (S)-Lactate. (S)-Lactate + 2 Ferricytochrome c <=> Pyruvate + 2 Ferrocytochrome c + 2 H+ (R00196, EC 1.1.2.3). Catalysed by L-lactate dehydrogenase (cytochrome): RLEG12_05360, RLEG12_11665, lldD (RLEG12_25620).
  Acetate <=> Acetyl adenylate. ATP + Acetate <=> Diphosphate + Acetyl adenylate (R00316, EC 6.2.1.1). Catalysed by acetyl-CoA synthetase: RLEG12_09890, RLEG12_29140, RLEG12_31200.
  Acetyl adenylate <=> Acetyl-CoA. Acetyl adenylate + CoA <=> AMP + Acetyl-CoA (R00236, EC 6.2.1.1). Catalysed by acetyl-CoA synthetase: RLEG12_09890, RLEG12_29140, RLEG12_31200.
  Acetaldehyde <=> Acetate. Acetaldehyde + NAD+ + H2O <=> Acetate + NADH + H+ (R00710, EC 1.2.1.3). Catalysed by aldehyde dehydrogenase (NAD+): RLEG12_05255, RLEG12_08565, RLEG12_09640, RLEG12_09805.
  Acetaldehyde <=> Acetate. Acetaldehyde + NADP+ + H2O <=> Acetate + NADPH + H+ (R00711, EC 1.2.1.-). Catalysed by aldehyde dehydrogenase: RLEG12_28850.
  Methylphosphonate <=> alpha-D-Ribose 1-methylphosphonate 5-triphosphate. ATP + Methylphosphonate <=> alpha-D-Ribose 1-methylphosphonate 5-triphosphate + Adenine (R10185, EC 2.7.8.37). Catalysed by alpha-D-ribose 1-methylphosphonate 5-triphosphate synthase subunit PhnL: RLEG12_32145; alpha-D-ribose 1-methylphosphonate 5-triphosphate synthase subunit PhnI: RLEG12_32160; alpha-D-ribose 1-methylphosphonate 5-triphosphate synthase subunit PhnH: RLEG12_32165; alpha-D-ribose 1-methylphosphonate 5-triphosphate synthase subunit PhnG: RLEG12_32170.
  alpha-D-Ribose 1-methylphosphonate 5-triphosphate <=> alpha-D-Ribose 1-methylphosphonate 5-phosphate. alpha-D-Ribose 1-methylphosphonate 5-triphosphate + H2O <=> alpha-D-Ribose 1-methylphosphonate 5-phosphate + Diphosphate (R10186, EC 3.6.1.63). Catalysed by alpha-D-ribose 1-methylphosphonate 5-triphosphate diphosphatase: RLEG12_16810, RLEG12_32110.
  alpha-D-Ribose 1-methylphosphonate 5-phosphate <=> alpha-D-Ribose 1,2-cyclic phosphate 5-phosphate. alpha-D-Ribose 1-methylphosphonate 5-phosphate + S-Adenosyl-L-methionine + Reduced acceptor <=> alpha-D-Ribose 1,2-cyclic phosphate 5-phosphate + Methane + L-Methionine + 5'-Deoxyadenosine + Acceptor (R10204, EC 4.7.1.1). Catalysed by alpha-D-ribose 1-methylphosphonate 5-phosphate C-P lyase: RLEG12_32155.
  alpha-D-Ribose 1,2-cyclic phosphate 5-phosphate <=> D-Ribose 1,5-bisphosphate. alpha-D-Ribose 1,2-cyclic phosphate 5-phosphate + H2O <=> D-Ribose 1,5-bisphosphate (R10205, EC 3.1.4.55). Catalysed by phosphoribosyl 1,2-cyclic phosphate phosphodiesterase: RLEG12_20285.
  D-Ribose 1,5-bisphosphate <=> 5-Phospho-alpha-D-ribose 1-diphosphate. D-Ribose 1,5-bisphosphate + ATP <=> 5-Phospho-alpha-D-ribose 1-diphosphate + ADP (R06836, EC 2.7.4.23). Catalysed by ribose 1,5-bisphosphokinase: RLEG12_32105.
  (S)-Lactate <=> Lactoyl-CoA. Lactoyl-CoA + Propanoate <=> (S)-Lactate + Propanoyl-CoA (R01449, EC 2.8.3.1). Catalysed by propionate CoA-transferase: RLEG12_04385, RLEG12_17995.
  Pyruvate <=> (R)-Lactate. (R)-Lactate + 2 Ferricytochrome c <=> Pyruvate + 2 Ferrocytochrome c + 2 H+ (R00197, EC 1.1.2.4). Catalysed by D-lactate dehydrogenase (cytochrome): RLEG12_23855.
  Acetyl phosphate <=> Acetate. Acetyl phosphate + H2O <=> Acetate + Orthophosphate (R00317, EC 3.6.1.7). Catalysed by acylphosphatase: RLEG12_21485.
  Pyruvate <=> Acetyl-CoA. Pyruvate + CoA + NAD+ <=> Acetyl-CoA + CO2 + NADH + H+ (R00209, EC 1.2.1.104). Catalysed by pyruvate dehydrogenase E1 component subunit alpha: RLEG12_19495; pyruvate dehydrogenase E1 component subunit beta: RLEG12_19500; dihydrolipoyl dehydrogenase: RLEG12_05220, RLEG12_19520, RLEG12_29810; pyruvate dehydrogenase E2 component (dihydrolipoyllysine-residue acetyltransferase): RLEG12_19505.
  Pyruvate <=> L-Cysteine. L-Cysteine + H2O <=> Hydrogen sulfide + Pyruvate + Ammonia (R00782, EC 4.4.1.13). Catalysed by cysteine-S-conjugate beta-lyase: RLEG12_19325.
  L-Cystine <=> Thiocysteine. L-Cystine + H2O <=> Pyruvate + Ammonia + Thiocysteine (R02408, EC 4.4.1.13). Catalysed by cysteine-S-conjugate beta-lyase: RLEG12_19325.
  L-Cysteate <=> 3-Sulfopyruvate. L-Cysteate + 2-Oxoglutarate <=> 3-Sulfopyruvate + L-Glutamate (R02433, EC 2.6.1.1). Catalysed by aspartate aminotransferase: RLEG12_05755, RLEG12_24890.
  Pyruvate <=> D-Alanine. D-Alanine + 2-Oxoglutarate <=> Pyruvate + D-Glutamate (R01148, EC 2.6.1.21). Catalysed by D-alanine transaminase: RLEG12_19590.
  D-Alanine <=> D-Alanyl-D-alanine. ATP + 2 D-Alanine <=> ADP + Orthophosphate + D-Alanyl-D-alanine (R01150, EC 6.3.2.4). Catalysed by D-alanine-D-alanine ligase: RLEG12_22005, RLEG12_24055.
  Pyruvate <=> D-Alanine. D-Amino acid + Pyruvate <=> 2-Oxo acid + D-Alanine (R01344, EC 2.6.1.21). Catalysed by D-alanine transaminase: RLEG12_19590.
  Pyruvate <=> Mercaptopyruvate. Mercaptopyruvate + Thioredoxin <=> Hydrogen sulfide + Pyruvate + Thioredoxin disulfide (R03105, EC 2.8.1.2). Catalysed by thiosulfate/3-mercaptopyruvate sulfurtransferase: sseA (RLEG12_18335).
  D-Cysteine <=> Pyruvate. D-Cysteine + H2O <=> Hydrogen sulfide + Ammonia + Pyruvate (R01874, EC 4.4.1.15). Catalysed by D-cysteine desulfhydrase: RLEG12_03200.
  3-Sulfinylpyruvate <=> 3-Sulfino-L-alanine. 3-Sulfino-L-alanine + 2-Oxoglutarate <=> 3-Sulfinylpyruvate + L-Glutamate (R02619, EC 2.6.1.1). Catalysed by aspartate aminotransferase: RLEG12_05755, RLEG12_24890.
  L-Cysteine + [Enzyme]-cysteine <=> [Enzyme]-S-sulfanylcysteine. [Enzyme]-cysteine + L-Cysteine <=> [Enzyme]-S-sulfanylcysteine + L-Alanine (R07460, EC 2.8.1.7). Catalysed by cysteine desulfurase: RLEG12_20865.
  Mercaptopyruvate <=> L-Cysteine. L-Cysteine + 2-Oxoglutarate <=> Mercaptopyruvate + Glutamate (R00896, EC 2.6.1.1). Catalysed by aspartate aminotransferase: RLEG12_05755, RLEG12_24890.
  Methylglyoxal <=> Hydroxyacetone. Methylglyoxal + NADH + H+ <=> Hydroxyacetone + NAD+ (R10718, EC 1.1.1.-). Catalysed by methylglyoxal reductase: RLEG12_04245.
  Phosphoenolpyruvate <=> Pyruvate. Nucleoside triphosphate + Pyruvate <=> NDP + Phosphoenolpyruvate (R02320, EC 2.7.1.40). Catalysed by pyruvate kinase: RLEG12_27885.
  Oxaloacetate <=> L-Aspartate. L-Aspartate + H2O + Oxygen <=> Oxaloacetate + Ammonia + Hydrogen peroxide (R00357, EC 1.4.3.16). Catalysed by L-aspartate oxidase: RLEG12_01535.
  Glyoxylate <=> Glycolate. Glycolate + NAD+ <=> Glyoxylate + NADH + H+ (R00717, EC 1.1.1.26). Catalysed by glyoxylate reductase: RLEG12_32010.
  2-Oxoglutarate <=> Succinyl-CoA. 2-Oxoglutarate + CoA + NAD+ <=> Succinyl-CoA + CO2 + NADH + H+ (R08549, EC 1.2.1.105). Catalysed by 2-oxoglutarate dehydrogenase E1 component: sucA; dihydrolipoyl dehydrogenase: RLEG12_05220, RLEG12_19520, RLEG12_29810; 2-oxoglutarate dehydrogenase E2 component (dihydrolipoamide succinyltransferase): RLEG12_29835.
  D-Glutamate <=> D-Glutamine. D-Glutamine + H2O <=> D-Glutamate + Ammonia (R01579, EC 3.5.1.2). Catalysed by glutaminase: RLEG12_21155; phosphoribosylformylglycinamidine synthase subunit PurQ / glutaminase: RLEG12_21005.
  Long-chain acyl-[acyl-carrier protein] <=> 5'-Methylthioadenosine. Acyl-[acyl-carrier protein] + S-Adenosyl-L-methionine <=> Acyl-carrier protein + 5'-Methylthioadenosine + N-Acyl-L-homoserine lactone (R08940, EC 2.3.1.184). Catalysed by acyl homoserine lactone synthase: RLEG12_24445; acyl homoserine lactone synthase: RLEG12_10470; acyl homoserine lactone synthase: RLEG12_00075.
  Succinate semialdehyde <=> 2,4-Dihydroxyhept-2-enedioate. Succinate semialdehyde + Pyruvate <=> 2,4-Dihydroxyhept-2-enedioate (R01647, EC 4.1.2.52). Catalysed by 4-hydroxy-2-oxoheptanedioate aldolase: RLEG12_02665, RLEG12_21095.
  2-Hydroxy-6-oxoocta-2,4,7-trienoate <=> 3-Vinylcatechol. 3-Vinylcatechol + Oxygen <=> 2-Hydroxy-6-oxoocta-2,4,7-trienoate (R05404, EC 1.13.11.2). Catalysed by catechol 2,3-dioxygenase: RLEG12_15665.
  2-Methylpropanoyl-CoA <=> 2-Methylprop-2-enoyl-CoA. 2-Methylpropanoyl-CoA + Acceptor <=> 2-Methylprop-2-enoyl-CoA + Reduced acceptor (R02661, EC 1.3.8.1, 1.3.8.7). Catalysed by butyryl-CoA dehydrogenase: RLEG12_05200; acyl-CoA dehydrogenase: RLEG12_05420, RLEG12_30575.
  2-Methylprop-2-enoyl-CoA <=> (S)-3-Hydroxyisobutyryl-CoA. 2-Methylprop-2-enoyl-CoA + H2O <=> (S)-3-Hydroxyisobutyryl-CoA (R04224, EC 4.2.1.17). Catalysed by enoyl-CoA hydratase: RLEG12_33230; 3-hydroxyacyl-CoA dehydrogenase / enoyl-CoA hydratase / 3-hydroxybutyryl-CoA epimerase: RLEG12_12405.
  (S)-3-Hydroxyisobutyrate <=> (S)-Methylmalonate semialdehyde. (S)-3-Hydroxyisobutyrate + NAD+ <=> (S)-Methylmalonate semialdehyde + NADH + H+ (R05066, EC 1.1.1.31). Catalysed by 3-hydroxyisobutyrate dehydrogenase: RLEG12_02825, RLEG12_21860.
  (S)-Methylmalonate semialdehyde <=> Propanoyl-CoA. (S)-Methylmalonate semialdehyde + CoA + NAD+ <=> Propanoyl-CoA + CO2 + NADH + H+ (R00935, EC 1.2.1.27). Catalysed by malonate-semialdehyde dehydrogenase (acetylating) / methylmalonate-semialdehyde dehydrogenase: RLEG12_13340.
  (S)-Methylmalonate semialdehyde <=> Methylmalonate. (S)-Methylmalonate semialdehyde + NAD+ + H2O <=> Methylmalonate + NADH + H+ (R03869, EC 1.2.1.3). Catalysed by aldehyde dehydrogenase (NAD+): RLEG12_05255, RLEG12_08565, RLEG12_09640, RLEG12_09805.
  (S)-Methylmalonate semialdehyde <=> L-3-Aminoisobutanoate. L-Alanine + (S)-Methylmalonate semialdehyde <=> Pyruvate + L-3-Aminoisobutanoate (R04187, EC 2.6.1.18). Catalysed by beta-alanine--pyruvate transaminase: RLEG12_10500, RLEG12_25380.
  (S)-Methylmalonate semialdehyde <=> L-3-Aminoisobutanoate. L-3-Aminoisobutanoate + 2-Oxoglutarate <=> (S)-Methylmalonate semialdehyde + L-Glutamate (R04188, EC 2.6.1.22). Catalysed by 4-aminobutyrate aminotransferase / (S)-3-amino-2-methylpropionate transaminase / 5-aminovalerate transaminase: RLEG12_08605.
  2-Methylpropanoyl-CoA <=> [Dihydrolipoyllysine-residue (2-methylpropanoyl)transferase] S-(2-methylpropanoyl)dihydrolipoyllysine. 2-Methylpropanoyl-CoA + Enzyme N6-(dihydrolipoyl)lysine <=> CoA + [Dihydrolipoyllysine-residue (2-methylpropanoyl)transferase] S-(2-methylpropanoyl)dihydrolipoyllysine (R02662, EC 2.3.1.168). Catalysed by 2-oxoisovalerate dehydrogenase E2 component (dihydrolipoyl transacylase): RLEG12_05215.
  Phosphatidylcholine <=> Phosphatidate. Phosphatidylcholine + H2O <=> Phosphatidate + Choline (R01310, EC 3.1.4.4). Catalysed by phospholipase D1/2: RLEG12_04165.
  D-Phenylalanine <=> Phenylpyruvate. D-Phenylalanine + H2O + Quinone <=> Phenylpyruvate + Ammonia + Hydroquinone (R01374, EC 1.4.5.1). Catalysed by D-amino-acid dehydrogenase: RLEG12_10490.
  Phenylpyruvate <=> 2-Hydroxyphenylacetate. Phenylpyruvate + Oxygen <=> 2-Hydroxyphenylacetate + CO2 (R01372, EC 1.13.11.27). Catalysed by 4-hydroxyphenylpyruvate dioxygenase: RLEG12_18140.
  D-Phenylalanine <=> Phenylpyruvate. D-Phenylalanine + 2-Oxoglutarate <=> Phenylpyruvate + D-Glutamate (R01582, EC 2.6.1.21). Catalysed by D-alanine transaminase: RLEG12_19590.
  2-Phenylacetamide <=> Phenylacetic acid. 2-Phenylacetamide + H2O <=> Phenylacetic acid + Ammonia (R02540, EC 3.5.1.4). Catalysed by amidase: RLEG12_06365, RLEG12_06490.
  Benzene-1,2,4-triol <=> 2-Maleylacetate. Benzene-1,2,4-triol + Oxygen <=> 2-Maleylacetate (R03891, EC 1.13.11.37). Catalysed by hydroxyquinol 1,2-dioxygenase: RLEG12_02390.
  Benzene-1,2,4-triol <=> 3-Hydroxy-cis,cis-muconate. Benzene-1,2,4-triol + Oxygen <=> 3-Hydroxy-cis,cis-muconate (R04061, EC 1.13.11.37). Catalysed by hydroxyquinol 1,2-dioxygenase: RLEG12_02390.
  3-Fumarylpyruvate <=> Fumarate + Pyruvate. 3-Fumarylpyruvate + H2O <=> Fumarate + Pyruvate (R01085, EC 3.7.1.20). Catalysed by fumarylpyruvate hydrolase: RLEG12_23375.
  L-Phenylalanine <=> N-Acetyl-L-phenylalanine. Acetyl-CoA + L-Phenylalanine <=> CoA + N-Acetyl-L-phenylalanine (R00693, EC 2.3.1.53). Catalysed by L-phenylalanine/L-methionine N-acetyltransferase: RLEG12_24010.
  L-Phenylalanine <=> 2-Phenylacetamide. L-Phenylalanine + Oxygen <=> 2-Phenylacetamide + CO2 (R00698, EC 1.11.1.21). Catalysed by catalase-peroxidase: RLEG12_06315.
  L-Phenylalanine <=> L-Tyrosine. Tetrahydrobiopterin + L-Phenylalanine + Oxygen <=> Dihydrobiopterin + L-Tyrosine + H2O (R01795, EC 1.14.16.1). Catalysed by phenylalanine-4-hydroxylase: RLEG12_18125.
  Mandelonitrile <=> Prunasin. Prunasin + H2O <=> Mandelonitrile + D-Glucose (R02558, EC 3.2.1.21). Catalysed by beta-glucosidase: RLEG12_10150; beta-glucosidase: RLEG12_28415.
  Prunasin <=> Amygdalin. Prunasin + D-Glucose <=> Amygdalin + H2O (R02985, EC 3.2.1.21). Catalysed by beta-glucosidase: RLEG12_10150; beta-glucosidase: RLEG12_28415.
  Isoquercitrin <=> Rutin. Rutin + H2O <=> Isoquercitrin + beta-L-Rhamnose (R13063, EC 3.2.1.40). Catalysed by alpha-L-rhamnosidase: RLEG12_05060.
  Quercetin <=> Isoquercitrin. Isoquercitrin + H2O <=> Quercetin + beta-D-Glucose (R13065, EC 3.2.1.21). Catalysed by beta-glucosidase: RLEG12_10150; beta-glucosidase: RLEG12_28415.
  Feruloyl-CoA <=> 4-Hydroxy-3-methoxyphenyl-beta-hydroxypropanoyl-CoA. Feruloyl-CoA + H2O <=> 4-Hydroxy-3-methoxyphenyl-beta-hydroxypropanoyl-CoA (R05772, EC 4.1.2.61). Catalysed by feruloyl-CoA hydratase/lyase: RLEG12_10850.
  4-Hydroxy-3-methoxyphenyl-beta-hydroxypropanoyl-CoA <=> 4-Hydroxy-3-methoxy-benzaldehyde. 4-Hydroxy-3-methoxyphenyl-beta-hydroxypropanoyl-CoA <=> 4-Hydroxy-3-methoxy-benzaldehyde + Acetyl-CoA (R05773, EC 4.1.2.61). Catalysed by feruloyl-CoA hydratase/lyase: RLEG12_10850.
  Ferulate <=> Feruloyl-CoA. Ferulate + CoA + ATP <=> Feruloyl-CoA + Products of ATP breakdown (R05744, EC 6.2.1.34). Catalysed by trans-feruloyl-CoA synthase: RLEG12_10845.
  4-Coumaryl alcohol <=> p-Hydroxyphenyl lignin (R04007, EC 1.11.1.21). Catalysed by catalase-peroxidase: RLEG12_06315.
  Coniferyl alcohol <=> Guaiacyl lignin (R02596, EC 1.11.1.21). Catalysed by catalase-peroxidase: RLEG12_06315.
  Sinapyl alcohol <=> Syringyl lignin (R03919, EC 1.11.1.21). Catalysed by catalase-peroxidase: RLEG12_06315.
  Itaconate <=> Itaconyl-CoA. ATP + Itaconate + CoA <=> ADP + Orthophosphate + Itaconyl-CoA (R02404, EC 6.2.1.5). Catalysed by succinyl-CoA synthetase alpha subunit: RLEG12_29850; succinyl-CoA synthetase beta subunit: sucC.
  Glycerone phosphate <=> Methylglyoxal. Glycerone phosphate <=> Methylglyoxal + Orthophosphate (R01016, EC 4.2.3.3). Catalysed by methylglyoxal synthase: RLEG12_32200.
  2-Deoxy-5-keto-D-gluconic acid 6-phosphate <=> 2-Deoxy-5-keto-D-gluconic acid. 2-Deoxy-5-keto-D-gluconic acid + ATP <=> 2-Deoxy-5-keto-D-gluconic acid 6-phosphate + ADP (R05661, EC 2.7.1.92). Catalysed by 5-dehydro-2-deoxygluconokinase: RLEG12_16275.
  D-Fructose 6-phosphate <=> D-Fructose 1,6-bisphosphate. Diphosphate + D-Fructose 6-phosphate <=> Orthophosphate + D-Fructose 1,6-bisphosphate (R00764, EC 2.7.1.90). Catalysed by diphosphate-dependent phosphofructokinase: RLEG12_24155.
  D-Ribulose 5-phosphate <=> D-Ribulose. ATP + D-Ribulose <=> ADP + D-Ribulose 5-phosphate (R01526, EC 2.7.1.47). Catalysed by D-ribulokinase: RLEG12_23570, RLEG12_28605.
  D-Ribulose <=> Ribitol. Ribitol + NAD+ <=> D-Ribulose + NADH + H+ (R01895, EC 1.1.1.56). Catalysed by ribitol 2-dehydrogenase: RLEG12_05950, RLEG12_12670.
  GTP <=> GMP. GTP + H2O <=> GMP + Diphosphate (R00426, EC 3.6.1.9). Catalysed by nucleoside triphosphate diphosphatase: RLEG12_19605.
  GTP <=> Guanosine 3'-diphosphate 5'-triphosphate. ATP + GTP <=> AMP + Guanosine 3'-diphosphate 5'-triphosphate (R00429, EC 2.7.6.5). Catalysed by GTP diphosphokinase / guanosine-3',5'-bis(diphosphate) 3'-diphosphatase: RLEG12_16335.
  Guanosine 3'-diphosphate 5'-triphosphate <=> Guanosine 3',5'-bis(diphosphate). Guanosine 3'-diphosphate 5'-triphosphate + H2O <=> Guanosine 3',5'-bis(diphosphate) + Orthophosphate (R03409, EC 3.6.1.11, 3.6.1.40). Catalysed by exopolyphosphatase / guanosine-5'-triphosphate,3'-diphosphate pyrophosphatase: RLEG12_13525, RLEG12_16840.
  Guanosine 3',5'-bis(diphosphate) <=> GDP. Guanosine 3',5'-bis(diphosphate) + H2O <=> GDP + Diphosphate (R00336, EC 3.1.7.2). Catalysed by GTP diphosphokinase / guanosine-3',5'-bis(diphosphate) 3'-diphosphatase: RLEG12_16335.
  GDP <=> GTP. GTP + Pyruvate <=> GDP + Phosphoenolpyruvate (R00430, EC 2.7.1.40). Catalysed by pyruvate kinase: RLEG12_27885.
  GTP <=> 3',5'-Cyclic GMP. GTP <=> 3',5'-Cyclic GMP + Diphosphate (R00434, EC 4.6.1.1). Catalysed by adenylate cyclase: RLEG12_03580, RLEG12_03615, RLEG12_05805, RLEG12_14955, RLEG12_15515, RLEG12_16850, RLEG12_20220, RLEG12_22190, RLEG12_22535, RLEG12_23330, RLEG12_23905, RLEG12_27025, RLEG12_28120, RLEG12_28220, RLEG12_28225, RLEG12_28725, RLEG12_28795.
  Guanine <=> GMP. GMP + Diphosphate <=> Guanine + 5-Phospho-alpha-D-ribose 1-diphosphate (R01229, EC 2.4.2.22, 2.4.2.8). Catalysed by hypoxanthine phosphoribosyltransferase: RLEG12_29285; xanthine phosphoribosyltransferase: RLEG12_18215.
  Xanthine <=> Xanthosine 5'-phosphate. Xanthosine 5'-phosphate + Diphosphate <=> Xanthine + 5-Phospho-alpha-D-ribose 1-diphosphate (R02142, EC 2.4.2.22, 2.4.2.8). Catalysed by hypoxanthine phosphoribosyltransferase: RLEG12_29285; xanthine phosphoribosyltransferase: RLEG12_18215.
  Xanthosine 5'-phosphate <=> Xanthosine. Xanthosine 5'-phosphate + H2O <=> Xanthosine + Orthophosphate (R02719, EC 3.1.3.5). Catalysed by 5'/3'-nucleotidase: RLEG12_18915; 5'-nucleotidase / UDP-sugar diphosphatase: RLEG12_27955.
  Xanthosine <=> Xanthine. Xanthosine + Orthophosphate <=> Xanthine + alpha-D-Ribose 1-phosphate (R02297, EC 2.4.2.1). Catalysed by purine-nucleoside phosphorylase: RLEG12_32295.
  dGTP <=> dGMP. dGTP + H2O <=> dGMP + Diphosphate (R01855, EC 3.6.1.-). Catalysed by XTP/dITP diphosphohydrolase: RLEG12_11340.
  dGTP <=> Deoxyguanosine. dGTP + H2O <=> Deoxyguanosine + Triphosphate (R01856, EC 3.1.5.1). Catalysed by dGTPase: RLEG12_01285, RLEG12_18865.
  Deoxyguanosine <=> dGMP. dGMP + H2O <=> Deoxyguanosine + Orthophosphate (R01968, EC 3.1.3.5, 3.1.3.89). Catalysed by 5'/3'-nucleotidase: RLEG12_18915; 5'-nucleotidase: RLEG12_16430; 5'-nucleotidase / UDP-sugar diphosphatase: RLEG12_27955.
  Deoxyguanosine <=> Guanine. Deoxyguanosine + Orthophosphate <=> Guanine + 2-Deoxy-D-ribose 1-phosphate (R01969, EC 2.4.2.1). Catalysed by purine-nucleoside phosphorylase: RLEG12_32295.
  Dihydrofolate <=> Folate. Dihydrofolate + NAD+ <=> Folate + NADH + H+ (R02235, EC 1.5.1.3). Catalysed by dihydrofolate reductase: RLEG12_23825.
  Folate <=> Tetrahydrofolate. Tetrahydrofolate + 2 NAD+ <=> Folate + 2 NADH + 2 H+ (R00937, EC 1.5.1.3). Catalysed by dihydrofolate reductase: RLEG12_23825.
  Tetrahydrofolate <=> 10-Formyltetrahydrofolate. 10-Formyltetrahydrofolate + H2O <=> Formate + Tetrahydrofolate (R00944, EC 3.5.1.10). Catalysed by formyltetrahydrofolate deformylase: purU (RLEG12_01970), purU (RLEG12_32450).
  Folinic acid <=> 5,10-Methenyltetrahydrofolate. ATP + Folinic acid + H+ <=> ADP + Orthophosphate + 5,10-Methenyltetrahydrofolate (R02301, EC 6.3.3.2). Catalysed by 5-formyltetrahydrofolate cyclo-ligase: RLEG12_27540.
  Tetrahydrofolate <=> 10-Formyltetrahydrofolate. L-Methionyl-tRNA + 10-Formyltetrahydrofolate <=> Tetrahydrofolate + N-Formylmethionyl-tRNA (R03940, EC 2.1.2.9). Catalysed by methionyl-tRNA formyltransferase: RLEG12_11610.
  Tetrahydrofolate <=> 5,10-Methenyltetrahydrofolate. 5'-Phosphoribosylglycinamide + 5,10-Methenyltetrahydrofolate + H2O <=> 5'-Phosphoribosyl-N-formylglycinamide + Tetrahydrofolate (R04326, EC 2.1.2.2). Catalysed by phosphoribosylglycinamide formyltransferase 1: RLEG12_16815.
  Folate <=> Tetrahydrofolate. Tetrahydrofolate + 2 NADP+ <=> Folate + 2 NADPH + 2 H+ (R00940, EC 1.5.1.3). Catalysed by dihydrofolate reductase: RLEG12_23825.
  Dihydrofolate <=> Folate. Dihydrofolate + NADP+ <=> Folate + NADPH + H+ (R02236, EC 1.5.1.3). Catalysed by dihydrofolate reductase: RLEG12_23825.
  L-Methionine <=> Methanethiol. O-Acetyl-L-homoserine + Methanethiol <=> L-Methionine + Acetate (R00651, EC 2.5.1.49). Catalysed by O-acetylhomoserine (thiol)-lyase: RLEG12_17265.
  Thiosulfate <=> Sulfite. Thiosulfate + Cyanide ion <=> Sulfite + Thiocyanate (R01931, EC 2.8.1.1). Catalysed by thiosulfate/3-mercaptopyruvate sulfurtransferase: sseA.
  AMP <=> Adenine. AMP + H2O <=> Adenine + D-Ribose 5-phosphate (R00182, EC 3.2.2.4). Catalysed by AMP nucleosidase: RLEG12_16185.
  Adenosine <=> Adenine. Adenosine + Orthophosphate <=> Adenine + alpha-D-Ribose 1-phosphate (R01561, EC 2.4.2.1). Catalysed by purine-nucleoside phosphorylase: RLEG12_32295; purine-nucleoside/S-methyl-5'-thioadenosine phosphorylase / adenosine deaminase: RLEG12_25005.
  AMP <=> Adenine. AMP + Diphosphate <=> Adenine + 5-Phospho-alpha-D-ribose 1-diphosphate (R00190, EC 2.4.2.7). Catalysed by adenine phosphoribosyltransferase: RLEG12_25085.
  ATP <=> AMP. ATP + H2O <=> AMP + Diphosphate (R00087, EC 3.6.1.9). Catalysed by nucleoside triphosphate diphosphatase: RLEG12_19605.
  ATP <=> 3',5'-Cyclic AMP. ATP <=> 3',5'-Cyclic AMP + Diphosphate (R00089, EC 4.6.1.1). Catalysed by adenylate cyclase: RLEG12_03580, RLEG12_03615, RLEG12_05805, RLEG12_14955, RLEG12_15515, RLEG12_16850, RLEG12_20220, RLEG12_22190, RLEG12_22535, RLEG12_23330, RLEG12_23905, RLEG12_27025, RLEG12_28120, RLEG12_28220, RLEG12_28225, RLEG12_28725, RLEG12_28795.
  3',5'-Cyclic AMP <=> AMP. 3',5'-Cyclic AMP + H2O <=> AMP (R00191, EC 3.1.4.53). Catalysed by 3',5'-cyclic-AMP phosphodiesterase: RLEG12_00955.
  dATP <=> dADP. dATP + Pyruvate <=> dADP + Phosphoenolpyruvate (R01138, EC 2.7.1.40). Catalysed by pyruvate kinase: RLEG12_27885.
  dADP <=> dAMP. ATP + dAMP <=> ADP + dADP (R01547, EC 2.7.4.3). Catalysed by adenylate kinase: RLEG12_17875.
  dAMP <=> Deoxyadenosine. dAMP + H2O <=> Deoxyadenosine + Orthophosphate (R02088, EC 3.1.3.5, 3.1.3.89). Catalysed by 5'/3'-nucleotidase: RLEG12_18915; 5'-nucleotidase: RLEG12_16430; 5'-nucleotidase / UDP-sugar diphosphatase: RLEG12_27955.
  Deoxyadenosine <=> Deoxyinosine. Deoxyadenosine + H2O <=> Deoxyinosine + Ammonia (R02556, EC 3.5.4.4). Catalysed by adenosine deaminase: RLEG12_32320.
  Deoxyadenosine <=> Adenine. Deoxyadenosine + Orthophosphate <=> Adenine + 2-Deoxy-D-ribose 1-phosphate (R02557, EC 2.4.2.1). Catalysed by purine-nucleoside phosphorylase: RLEG12_32295.
  Dimethyl sulfone <=> Methanesulfonic acid. Dimethyl sulfone + 2 Reduced FMN + 2 Oxygen <=> Methanesulfonic acid + Formaldehyde + 2 FMN + 2 H2O (R10203, EC 1.14.14.35). Catalysed by dimethylsulfone monooxygenase: RLEG12_00165.
  Methanesulfonic acid <=> Sulfite. Methanesulfonic acid + Reduced FMN + Oxygen <=> FMN + Sulfite + H2O + Formaldehyde (R10206, EC 1.14.14.34, 1.14.14.5). Catalysed by FMN reductase: RLEG12_00160, RLEG12_04870, RLEG12_06860; alkanesulfonate monooxygenase: RLEG12_05560, RLEG12_21840.
  L-Methionine <=> Methanethiol. L-Methionine + H2O <=> Methanethiol + Ammonia + 2-Oxobutanoate (R00654, EC 4.4.1.11). Catalysed by methionine-gamma-lyase: RLEG12_00365, RLEG12_06260.
  Cob(II)yrinate a,c diamide <=> Cob(I)yrinate a,c diamide. 2 Cob(II)yrinate a,c diamide + Reduced FMN <=> 2 Cob(I)yrinate a,c diamide + FMN + 2 H+ (R05218, EC 1.16.8.-). Catalysed by cob(II)yrinic acid a,c-diamide reductase: RLEG12_20940.
  Cob(I)yrinate a,c diamide <=> Adenosyl cobyrinate a,c diamide. Cob(I)yrinate a,c diamide + ATP <=> Adenosyl cobyrinate a,c diamide + Triphosphate (R05220, EC 2.5.1.17). Catalysed by cob(I)alamin adenosyltransferase: RLEG12_29225; cob(I)alamin adenosyltransferase: RLEG12_22160.
  1-(5'-Phosphoribosyl)-5-amino-4-imidazolecarboxamide <=> 5-Amino-4-imidazolecarboxyamide. 1-(5'-Phosphoribosyl)-5-amino-4-imidazolecarboxamide + Diphosphate <=> 5-Amino-4-imidazolecarboxyamide + 5-Phospho-alpha-D-ribose 1-diphosphate (R04378, EC 2.4.2.7). Catalysed by adenine phosphoribosyltransferase: RLEG12_25085.
  Hypoxanthine <=> Adenine. Adenine + H2O <=> Hypoxanthine + Ammonia (R01244, EC 3.5.4.2). Catalysed by adenine deaminase: RLEG12_25400, RLEG12_27300.
  Hypoxanthine <=> Deoxyinosine. Deoxyinosine + Orthophosphate <=> Hypoxanthine + 2-Deoxy-D-ribose 1-phosphate (R02748, EC 2.4.2.1). Catalysed by purine-nucleoside phosphorylase: RLEG12_32295.
  IMP <=> Hypoxanthine. IMP + Diphosphate <=> Hypoxanthine + 5-Phospho-alpha-D-ribose 1-diphosphate (R01132, EC 2.4.2.8). Catalysed by hypoxanthine phosphoribosyltransferase: RLEG12_29285.
  Dimethylallyl diphosphate <=> tRNA containing 6-isopentenyladenosine. Dimethylallyl diphosphate + tRNA adenine <=> Diphosphate + tRNA containing 6-isopentenyladenosine (R01122, EC 2.5.1.75). Catalysed by tRNA dimethylallyltransferase: RLEG12_23800.
  3-Methyl-2-oxobutanoic acid <=> [Dihydrolipoyllysine-residue (2-methylpropanoyl)transferase] S-(2-methylpropanoyl)dihydrolipoyllysine. 3-Methyl-2-oxobutanoic acid + Enzyme N6-(lipoyl)lysine <=> [Dihydrolipoyllysine-residue (2-methylpropanoyl)transferase] S-(2-methylpropanoyl)dihydrolipoyllysine + CO2 (R01701, EC 1.2.4.4). Catalysed by 2-oxoisovalerate dehydrogenase E1 component subunit alpha: RLEG12_05205; 2-oxoisovalerate dehydrogenase E1 component subunit beta: RLEG12_05210.
  2-Oxobutanoate <=> 2-(alpha-Hydroxypropyl)thiamine diphosphate. 2-Oxobutanoate + Thiamin diphosphate <=> 2-(alpha-Hydroxypropyl)thiamine diphosphate + CO2 (R10996, EC 1.2.4.4). Catalysed by 2-oxoisovalerate dehydrogenase E1 component subunit alpha: RLEG12_05205; 2-oxoisovalerate dehydrogenase E1 component subunit beta: RLEG12_05210.
  2-(alpha-Hydroxypropyl)thiamine diphosphate <=> Enzyme N6-(S-propyldihydrolipoyl)lysine. 2-(alpha-Hydroxypropyl)thiamine diphosphate + Enzyme N6-(lipoyl)lysine <=> Enzyme N6-(S-propyldihydrolipoyl)lysine + Thiamin diphosphate (R10997, EC 1.2.4.4). Catalysed by 2-oxoisovalerate dehydrogenase E1 component subunit alpha: RLEG12_05205; 2-oxoisovalerate dehydrogenase E1 component subunit beta: RLEG12_05210.
  (S)-3-Methyl-2-oxopentanoic acid <=> [Dihydrolipoyllysine-residue (2-methylpropanoyl)transferase] S-(2-methylbutanoyl)dihydrolipoyllysine. (S)-3-Methyl-2-oxopentanoic acid + Enzyme N6-(lipoyl)lysine <=> [Dihydrolipoyllysine-residue (2-methylpropanoyl)transferase] S-(2-methylbutanoyl)dihydrolipoyllysine + CO2 (R04225, EC 1.2.4.4). Catalysed by 2-oxoisovalerate dehydrogenase E1 component subunit alpha: RLEG12_05205; 2-oxoisovalerate dehydrogenase E1 component subunit beta: RLEG12_05210.
  (S)-2-Methylbutanoyl-CoA <=> [Dihydrolipoyllysine-residue (2-methylpropanoyl)transferase] S-(2-methylbutanoyl)dihydrolipoyllysine. (S)-2-Methylbutanoyl-CoA + Enzyme N6-(dihydrolipoyl)lysine <=> CoA + [Dihydrolipoyllysine-residue (2-methylpropanoyl)transferase] S-(2-methylbutanoyl)dihydrolipoyllysine (R03174, EC 2.3.1.168). Catalysed by 2-oxoisovalerate dehydrogenase E2 component (dihydrolipoyl transacylase): RLEG12_05215.
  alpha-D-Glucose <=> D-Fructose (R00878, EC 5.3.1.5). Catalysed by xylose isomerase: RLEG12_28455.
  D-Fructose <=> D-Fructose 6-phosphate. ATP + D-Fructose <=> ADP + D-Fructose 6-phosphate (R00760, EC 2.7.1.4). Catalysed by fructokinase: RLEG12_11950.
